585528.15 (emmamglass/bacterialvaginosis_interactions): Drug metabolism - other enzymes
Organism: Gardnerella vaginalis ATCC 14018 = JCM 11026
6 reactions and 5 genes.
The model file names no subsystems; reactions are grouped by the subsystem or pathway that their identifiers have in BiGG, VMH, KEGG or MetaCyc, so a group may be only a fragment of its pathway.
Identifiers like gvg:HMPREF0421_20441 are KEGG genes, often of other species, which seem to stand in for this genome's matching genes.

1. 6-Methylthiopurine 5'-Monophosphate Ribonucleotide:Diphosphate Phospho-D-Ribosyltransferase (rxn11766_c), EC 2.4.2.8
   6-Methylmercaptopurine + PRPP <=> 6-Methylthioinosine-5'-monophosphate + PPi + H+  (cytosol)
   Genes: gvg:HMPREF0421_20441

2. 6-Thioinosine 5'-Monophosphate:Diphosphate Phospho-D-Ribosyltransferase (rxn11765_c), EC 2.4.2.8
   Mercaptopurine + PRPP <=> 6-Thioinosine 5'-monophosphate + PPi + H+  (cytosol)
   Genes: gvg:HMPREF0421_20441

3. 6-thioinosine 5'-monophosphate:NAD+ oxidoreductase (rxn11768_c), EC 1.1.1.205
   H2O + NAD + 6-Thioinosine 5'-monophosphate <=> 6-Thioxanthine 5'-monophosphate + NADH + H+  (cytosol)
   Genes: gvg:HMPREF0421_20803 or gvg:HMPREF0421_20943

4. 6-Thioxanthine 5'-Monophosphate:L-Glutamine Amido-Ligase (Amp-Forming) (rxn11772_c), EC 6.3.5.2
   H2O + ATP + L-Glutamine + 6-Thioxanthine 5'-monophosphate <=> 6-Thioguanosine monophosphate + PPi + AMP + L-Glutamate + 3 H+  (cytosol)
   Genes: gvg:HMPREF0421_20578

5. 6-Thioguanosine Monophosphate:Diphosphate Phospho-D-Ribosyltransferase (rxn11773_c), EC 2.4.2.8
   Thioguanine + PRPP <=> 6-Thioguanosine monophosphate + PPi + H+  (cytosol)
   Genes: gvg:HMPREF0421_20441

6. 5-fluorouridine:phosphate alpha-D-ribosyltransferase (rxn11757_c), EC 2.4.2.3
   Ribose 1-phosphate + 5-FU => 5-Fluorouridine + Phosphate  (cytosol)
   Genes: psyt:DSAG12_03462